Pathway: Homologous recombination - Providencia stuartii ATCC 33672
KEGG pathway psx03440
Organism: Providencia stuartii ATCC 33672 (Prokaryotes > Bacteria > Enterobacteria > Providencia)
Derived from the reference map by orthology, which does not show that the pathway is active here.
Class: Genetic Information Processing > Replication and repair

Homologous recombination (HR) is essential for the accurate repair of DNA double-strand breaks (DSBs), potentially lethal lesions. HR takes place in the late S-G2 phase of the cell cycle and involves the generation of a single-stranded region of DNA, followed by strand invasion, formation of a Holliday junction, DNA synthesis using the intact strand as a template, branch migration and resolution. It is investigated that RecA/Rad51 family proteins play a central role. The breast cancer susceptibility protein Brca2 and the RecQ helicase BLM (Bloom syndrome mutated) are tumor suppressors that maintain genome integrity, at least in part, through HR.

Genes:
recJ (DR96_3871): single-stranded-DNA-specific exonuclease RecJ [K07462; EC 3.1.-.-]
ssb (DR96_1592): single-stranded DNA-binding protein [K03111]
ssb (DR96_1737): single-stranded DNA-binding protein [K03111]
recF (DR96_1099): DNA replication and repair protein recF [K03629]
recO (DR96_3797): DNA repair protein RecO [K03584]
recR (DR96_103): recombination protein RecR [K06187]
recA (DR96_2071): protein RecA [K03553]
polA (DR96_1408): DNA polymerase I [K02335; EC 2.7.7.7]
ruvA (DR96_2950): Holliday junction DNA helicase RuvA [K03550]
ruvB (DR96_2951): Holliday junction DNA helicase RuvB [K03551; EC 5.6.2.4]
ruvC (DR96_2949): crossover junction endodeoxyribonuclease RuvC [K01159; EC 3.1.21.10]
recG (DR96_1372): ATP-dependent DNA helicase RecG [K03655; EC 5.6.2.4]
recB (DR96_319): exodeoxyribonuclease V, beta subunit [K03582; EC 3.1.11.5]
recC (DR96_321): exodeoxyribonuclease V, gamma subunit [K03583; EC 3.1.11.5]
recD (DR96_318): exodeoxyribonuclease V, alpha subunit [K03581; EC 3.1.11.5]
dnaE (DR96_276): DNA polymerase III subunit alpha [K02337; EC 2.7.7.7]
dnaN (DR96_1098): DNA polymerase III, beta subunit [K02338; EC 2.7.7.7]
dnaX (DR96_105): DNA polymerase III, subunit gamma and tau [K02343; EC 2.7.7.7]
holA (DR96_2136): DNA polymerase III, delta subunit [K02340; EC 2.7.7.7]
holB (DR96_3492): DNA polymerase III, delta' subunit [K02341; EC 2.7.7.7]
DR96_1702: exonuclease family protein [K02342; EC 2.7.7.7]
dnaQ (DR96_1922): DNA polymerase III, epsilon subunit [K02342; EC 2.7.7.7]
DR96_9: exonuclease family protein [K02342; EC 2.7.7.7]
holE (DR96_3322): DNA polymerase III subunit theta [K02345; EC 2.7.7.7]
holC (DR96_681): DNA polymerase III subunit chi [K02339; EC 2.7.7.7]
DR96_1684: DNA polymerase III psi subunit [K02344; EC 2.7.7.7]
priA (DR96_961): primosomal protein N' [K04066; EC 5.6.2.4]
priB (DR96_784): primosomal replication protein n [K02686]
DR96_107: primosomal replication priB and priC family protein [K04067]
